Cardiolipin Biosynthesis CL(18:1(11Z)/22:6(4Z,7Z,10Z,13Z,16Z,19Z)/22:6(4Z,7Z,10Z,13Z,16Z,19Z)/18:1(9Z)) (SMP0094355, PW095376)

Organism: Rattus norvegicus
Category: Metabolite Pathway / Metabolic

Description
Cardiolipin (CL) is an important component of the inner mitochondrial membrane where it constitutes about 20% of the total lipid composition. It is essential for the optimal function of numerous enzymes that are involved in mitochondrial energy metabolism (Wikipedia). Cardiolipin biosynthesis occurs mainly in the mitochondria, but there also exists an alternative synthesis route for CDP-diacylglycerol that takes place in the endoplasmic reticulum. This second route may supplement this pathway. All membrane-localized enzymes are coloured dark green in the image. First, dihydroxyacetone phosphate (or glycerone phosphate) from glycolysis is used by the cytosolic enzyme glycerol-3-phosphate dehydrogenase [NAD(+)] to synthesize sn-glycerol 3-phosphate. Second, the mitochondrial outer membrane enzyme glycerol-3-phosphate acyltransferase esterifies an acyl-group to the sn-1 position of sn-glycerol 3-phosphate to form 1-acyl-sn-glycerol 3-phosphate (lysophosphatidic acid or LPA). Third, the enzyme 1-acyl-sn-glycerol-3-phosphate acyltransferase converts LPA into phosphatidic acid (PA or 1,2-diacyl-sn-glycerol 3-phosphate) by esterifying an acyl-group to the sn-2 position of the glycerol backbone. PA is then transferred to the inner mitochondrial membrane to continue cardiolipin synthesis. Fourth, magnesium-dependent phosphatidate cytidylyltransferase catalyzes the conversion of PA into CDP-diacylglycerol. Fifth, CDP-diacylglycerol--glycerol-3-phosphate 3-phosphatidyltransferase synthesizes phosphatidylglycerophosphate (PGP). Sixth, phosphatidylglycerophosphatase and protein-tyrosine phosphatase dephosphorylates PGP to form phosphatidylglycerol (PG). Last, cardiolipin synthase catalyzes the synthesis of cardiolipin by transferring a phosphatidyl group from a second CDP-diacylglycerol to PG. It requires a divalent metal cation cofactor.

Proteins
Phosphatidate cytidylyltransferase (Cds2, G3V8W2); Phosphatidylglycerophosphatase and protein-tyrosine phosphatase 1 (Ptpmt1, G3V7B6); CDP-diacylglycerol--glycerol-3-phosphate 3-phosphatidyltransferase (Pgs1, D4A5W8); Cardiolipin synthase (CMP-forming) (Crls1, Q5U2V5); Glycerol-3-phosphate dehydrogenase [NAD(+)] (Gpd1l, D3ZAP9); Glycerol-3-phosphate acyltransferase 2, mitochondrial (Gpat2, D3ZI76); 1-acylglycerol-3-phosphate O-acyltransferase 1

Metabolites
CDP-DG(18:1(11Z)/22:6(4Z,7Z,10Z,13Z,16Z,19Z)); CDP-DG(22:6(4Z,7Z,10Z,13Z,16Z,19Z)/18:1(9Z)); CL(18:1(11Z)/22:6(4Z,7Z,10Z,13Z,16Z,19Z)/22:6(4Z,7Z,10Z,13Z,16Z,19Z)/18:1(9Z)); Coenzyme A; Cytidine monophosphate; Cytidine triphosphate; Dihydroxyacetone phosphate; Docosahexaenoyl-CoA; Glycerol 3-phosphate; Hydrogen Ion; LPA(18:1(11Z)/0:0); NAD; NADH; PA(18:1(11Z)/22:6(4Z,7Z,10Z,13Z,16Z,19Z)); PG(18:1(11Z)/22:6(4Z,7Z,10Z,13Z,16Z,19Z)); PGP(18:1(11Z)/22:6(4Z,7Z,10Z,13Z,16Z,19Z)); Phosphate; Pyrophosphate; Water; cis-Vaccenoyl-CoA

Reactions and transport
1. NADH + Dihydroxyacetone phosphate + Hydrogen Ion => NAD + Glycerol 3-phosphate; catalysed by Glycerol-3-phosphate dehydrogenase [NAD(+)], cytoplasmic (Gpd1l)
2. Glycerol 3-phosphate + cis-Vaccenoyl-CoA => Coenzyme A + LPA(18:1(11Z)/0:0); catalysed by Glycerol-3-phosphate acyltransferase 2, mitochondrial (Gpat2)
3. Docosahexaenoyl-CoA + LPA(18:1(11Z)/0:0) => Coenzyme A + PA(18:1(11Z)/22:6(4Z,7Z,10Z,13Z,16Z,19Z)); catalysed by 1-acylglycerol-3-phosphate O-acyltransferase 1
4. Transport: PA(18:1(11Z)/22:6(4Z,7Z,10Z,13Z,16Z,19Z)) [Mitochondrial Outer Membrane] => PA(18:1(11Z)/22:6(4Z,7Z,10Z,13Z,16Z,19Z)) [Mitochondrial Inner Membrane]
5. Cytidine triphosphate + PA(18:1(11Z)/22:6(4Z,7Z,10Z,13Z,16Z,19Z)) => CDP-DG(18:1(11Z)/22:6(4Z,7Z,10Z,13Z,16Z,19Z)) + Pyrophosphate; catalysed by Phosphatidate cytidylyltransferase (Cds2); EC 2.7.7.41
6. CDP-DG(18:1(11Z)/22:6(4Z,7Z,10Z,13Z,16Z,19Z)) + Glycerol 3-phosphate => Cytidine monophosphate + PGP(18:1(11Z)/22:6(4Z,7Z,10Z,13Z,16Z,19Z)); catalysed by CDP-diacylglycerol--glycerol-3-phosphate 3-phosphatidyltransferase (Pgs1); EC 2.7.8.5
7. Water + PGP(18:1(11Z)/22:6(4Z,7Z,10Z,13Z,16Z,19Z)) => Phosphate + PG(18:1(11Z)/22:6(4Z,7Z,10Z,13Z,16Z,19Z)); catalysed by Phosphatidylglycerophosphatase and protein-tyrosine phosphatase 1 (Ptpmt1)
8. CDP-DG(22:6(4Z,7Z,10Z,13Z,16Z,19Z)/18:1(9Z)) + PG(18:1(11Z)/22:6(4Z,7Z,10Z,13Z,16Z,19Z)) => Cytidine monophosphate + CL(18:1(11Z)/22:6(4Z,7Z,10Z,13Z,16Z,19Z)/22:6(4Z,7Z,10Z,13Z,16Z,19Z)/18:1(9Z)); catalysed by Cardiolipin synthase (CMP-forming) (Crls1)

Linked pathways
Glycolysis via Dihydroxyacetone phosphate

References
PMID 15057822, PMID 22673903, PMID 15489334, PMID 15632090